Carotenoid biosynthesis in Mycobacterium intracellulare ATCC 13950
Subsystem of 487521.10 (emmamglass/ProbioticsAndWomensHealth), a genome-scale metabolic model of Mycobacterium intracellulare ATCC 13950. It holds 8 reactions and 7 genes.
The model file names no subsystems; reactions are grouped by the subsystem or pathway that their identifiers have in BiGG, VMH, KEGG or MetaCyc, so a group may be only a fragment of its pathway.
Gene identifiers with a prefix, such as tsa:AciPR4_1844, appear to be sequence matches in KEGG and can belong to other species.

reaction | equation | compartment | EC | gene rule | PMID
Zeaxanthin Glucosyltransferase | Zeaxanthin + 2 UDP-glucose ⇌ Zeaxanthin diglucoside + 2 UDP | cytosol | 2.4.1.276 | tsa:AciPR4_1844 or rta:Rta_07730 | -
Prephytoene-Diphosphate Synthase | 2 Geranylgeranyl diphosphate → PPi + H+ + Prephytoene diphosphate | cytosol | 2.5.1.32, 2.5.1.99 | mit:OCO_37080 or noo:FE634_21990 | -
Prephytoene-Diphosphate Synthase | Prephytoene diphosphate ⇌ 15-cis-Phytoene + PPi + H+ | cytosol | 2.5.1.32 | mit:OCO_37080 or noo:FE634_21990 | -
PSase | Prephytoene diphosphate ⇌ Phytoene + PPi + H+ | cytosol | 2.5.1.32 | mit:OCO_37080 or noo:FE634_21990 | -
rxn07647 | beta-Carotene → beta-Isorenieratene + 4 H+ | cytosol | - | hoh:Hoch_2162 or mit:OCO_37120 | -
rxn07648 | beta-Isorenieratene → 4 H+ + Isorenieratene | cytosol | - | hoh:Hoch_2162 or mit:OCO_37120 | -
Lycopene Beta-Cyclase | Lycopene → gamma-Carotene | cytosol | 5.5.1.19 | pei:H9L10_12905 | -
rxn07372 | gamma-Carotene → Chlorobactene + 4 H+ | cytosol | - | hoh:Hoch_2162 or mit:OCO_37120 | -